Cardiolipin Biosynthesis CL(18:1(9Z)/18:0/18:0/18:4(6Z,9Z,12Z,15Z)) (SMP0214450)

Organism: Homo sapiens
Category: Metabolite Pathway / Metabolic

Description:
Cardiolipin (CL) is an important component of the inner mitochondrial membrane where it constitutes about 20% of the total lipid composition. It is essential for the optimal function of numerous enzymes that are involved in mitochondrial energy metabolism (Wikipedia). Cardiolipin biosynthesis occurs mainly in the mitochondria, but there also exists an alternative synthesis route for CDP-diacylglycerol that takes place in the endoplasmic reticulum. This second route may supplement this pathway. All membrane-localized enzymes are coloured dark green in the image. First, dihydroxyacetone phosphate (or glycerone phosphate) from glycolysis is used by the cytosolic enzyme glycerol-3-phosphate dehydrogenase [NAD(+)] to synthesize sn-glycerol 3-phosphate. Second, the mitochondrial outer membrane enzyme glycerol-3-phosphate acyltransferase esterifies an acyl-group to the sn-1 position of sn-glycerol 3-phosphate to form 1-acyl-sn-glycerol 3-phosphate (lysophosphatidic acid or LPA). Third, the enzyme 1-acyl-sn-glycerol-3-phosphate acyltransferase converts LPA into phosphatidic acid (PA or 1,2-diacyl-sn-glycerol 3-phosphate) by esterifying an acyl-group to the sn-2 position of the glycerol backbone. PA is then transferred to the inner mitochondrial membrane to continue cardiolipin synthesis. Fourth, magnesium-dependent phosphatidate cytidylyltransferase catalyzes the conversion of PA into CDP-diacylglycerol. Fifth, CDP-diacylglycerol--glycerol-3-phosphate 3-phosphatidyltransferase synthesizes phosphatidylglycerophosphate (PGP). Sixth, phosphatidylglycerophosphatase and protein-tyrosine phosphatase dephosphorylates PGP to form phosphatidylglycerol (PG). Last, cardiolipin synthase catalyzes the synthesis of cardiolipin by transferring a phosphatidyl group from a second CDP-diacylglycerol to PG. It requires a divalent metal cation cofactor.

Proteins:
Glycerol-3-phosphate dehydrogenase [NAD(+)], cytoplasmic (GPD1, P21695); 1-Acyl-sn-glycerol-3-phosphate acyltransferase epsilon (AGPAT5, Q9NUQ2); Phosphatidate cytidylyltransferase 2 (CDS2, O95674); CDP-diacylglycerol--glycerol-3-phosphate 3-phosphatidyltransferase, mitochondrial (PGS1, Q32NB8); Phosphatidylglycerophosphatase and protein-tyrosine phosphatase 1 (PTPMT1, Q8WUK0); Cardiolipin synthase (CRLS1, Q9UJA2); Glycerol-3-phosphate acyltransferase

Genes in the diagram:
GPAM

Metabolites:
CDP-DG(18:1(9Z)/18:0); Coenzyme A; Cytidine monophosphate; Cytidine triphosphate; Dihydroxyacetone phosphate; Glycerol 3-phosphate; Hydrogen Ion; LysoPA(18:1(9Z)/0:0); NAD; NADH; Oleoyl-CoA; PA(18:1(9Z)/18:0); PG(16:0/16:0); PGP(18:1(9Z)/18:0); Phosphate; Pyrophosphate; Stearoyl-CoA; Water

Reactions among these elements:
1. Dihydroxyacetone phosphate + NADH => Glycerol 3-phosphate + NAD; enzyme: Glycerol-3-phosphate dehydrogenase [NAD(+)], cytoplasmic (GPD1)
2. Oleoyl-CoA + Glycerol 3-phosphate => Coenzyme A + LysoPA(18:1(9Z)/0:0); enzyme: Glycerol-3-phosphate acyltransferase (GPAM), glycerol-3-phosphate acyltransferase
3. LysoPA(18:1(9Z)/0:0) + Stearoyl-CoA => PA(18:1(9Z)/18:0) + Coenzyme A; enzyme: 1-Acyl-sn-glycerol-3-phosphate acyltransferase epsilon (AGPAT5)
4. Cytidine triphosphate + PA(18:1(9Z)/18:0) => Pyrophosphate + CDP-DG(18:1(9Z)/18:0); enzyme: Phosphatidate cytidylyltransferase 2 (CDS2)
5. CDP-DG(18:1(9Z)/18:0) + Glycerol 3-phosphate => PGP(18:1(9Z)/18:0) + Cytidine monophosphate; enzyme: CDP-diacylglycerol--glycerol-3-phosphate 3-phosphatidyltransferase, mitochondrial (PGS1)

References:
PMID 16678169, PMID 21173190, PMID 22409430, PMID 16460752, PMID 24549054, PMID 7772607, PMID 14702039, PMID 17974005